blankName (QuantitativeBiology/ai-hackathon-humangem): Phenylalanine, tyrosine and tryptophan biosynthesis
Organism: Homo sapiens
157 reactions and 133 genes.

1. MAR03743, EC 2.3.1.13
   CoA + H+ + N-arachidonoylglycine ⇌ arachidonyl-CoA + glycine  (mitochondria)
   Genes: GLYAT or GLYATL2 or GLYATL1
   Evidence: PMID 10903396, 10079066
   MetaNetX MNXR103611

2. L-Kynurenine,NADPH:oxygen oxidoreductase (3-hydroxylating), EC 1.14.13.9
   3-hydroxy-L-kynurenine + H2O + NADP+ ⇌ H+ + kynurenine + NADPH + O2  (cytosol)
   Genes: KMO
   Rhea 20548, 20545; KEGG R01960; MetaNetX MNXR100947

3. MAR04222, EC 2.6.1.7
   AKG + kynurenine → 4-hydroxy-2-quinolinecarboxylic acid + glutamate + H2O  (cytosol)
   Genes: KYAT3 or KYAT1
   Evidence: PMID 10756023, 10756023
   Rhea 65561, 65560

4. MAR04246, EC 2.6.1.7
   3-hydroxy-L-kynurenine + AKG ⇌ glutamate + H2O + xanthurenate  (cytosol)
   Genes: AADAT or KYAT3 or KYAT1
   Evidence: PMID 10559215, 8908429

5. MAR06722, EC 2.6.1.-
   3-hydroxykynurenine-O-beta-D-glucoside + AKG ⇌ glutamate + H2O + xanthurenate-8-O-beta-D-glucoside  (cytosol)
   Genes: GOT1L1
   Evidence: PMID 10409626
   MetaNetX MNXR103701

6. L-Phenylalanine:2-oxoglutarate aminotransferase, EC 2.6.1.1, 2.6.1.5, 2.6.1.57
   AKG + phenylalanine ⇌ glutamate + phenylpyruvate  (cytosol)
   Genes: GOT1 or GOT2 or TAT
   Rhea 25152; KEGG R00694; MetaNetX MNXR102631

7. Phenylpyruvate:oxygen oxidoreductase (hydroxylating,decarboxylating), EC 1.13.11.27
   O2 + phenylpyruvate → 2-hydroxyphenylacetate + CO2  (cytosol)
   Genes: HPD
   Rhea 31107; KEGG R01372

8. Phenylpyruvate keto-enol-isomerase, EC 5.3.2.1
   phenylpyruvate → 2-hydroxy-3-phenylpropenoate  (cytosol)
   Genes: MIF
   Rhea 17097; KEGG R01378; MetaNetX MNXR106960

9. MAR04248
   H+ + oxo-xanthurenate ⇌ xanthurenate  (cytosol)
   Evidence: PMID 8986443, 8908429
   MetaNetX MNXR103700

10. L-Kynurenine hydrolase, EC 3.7.1.3
   H2O + kynurenine → alanine + anthranilate + H+  (cytosol)
   Genes: KYNU
   Evidence: PMID 12850267, 2243296, 2732805, 377059, 501446, 6027578, 6466295
   Rhea 16813; KEGG R00987; MetaNetX MNXR100946

11. MAR06720
   2 H+ + kynurenine + UDP-glucuronate → 3-hydroxykynurenine-O-beta-D-glucoside + UDP  (cytosol)

12. MAR06721, EC 3.5.4.-
   3-hydroxykynurenine-O-beta-D-glucoside + NADH → 4-(2-amino-3-hydroxyphenyl)-4-oxobutanoic acid-O-glucoside + NAD+ + NH3  (cytosol)
   Evidence: PMID 10409626
   MetaNetX MNXR103675

13. MAR06723, EC 2.5.1.18
   3-hydroxykynurenine-O-beta-D-glucoside + GSH ⇌ glutathionyl-3-hydroxykynurenine glucoside + H2O  (cytosol)
   Genes: MGST1 or GSTO2 or GSTP1 or MGST2 or GSTZ1 or GSTT2B or GSTM1 or GSTM5 or GSTM3 or MGST3 or GSTO1 or HPGDS or GSTM4 or GSTA4 or GSTA3 or GSTA5 or GSTK1 or GSTM2 or GSTA1 or GSTA2
   Evidence: PMID 10409626
   MetaNetX MNXR103676

14. 3-Hydroxy-L-kynurenine hydrolase, EC 3.7.1.3
   3-hydroxy-L-kynurenine + H2O → 3-hydroxyanthranilate + alanine  (cytosol)
   Genes: KYNU
   Rhea 25143; KEGG R02668; MetaNetX MNXR100656

15. MAR04227, EC 1.11.1.6
   2 3-hydroxyanthranilate + 4 O2 → cinnavalininate + 4 H+ + 2 H2O2 + 2 O2-  (cytosol)
   Genes: CAT
   KEGG R02670; MetaNetX MNXR107655

16. 2-Amino-3-carboxymuconate semialdehyde carboxy-lyase, EC 4.1.1.45
   2-amino-3-carboxymuconate semialdehyde + H+ → 2-aminomuconate semialdehyde + CO2  (cytosol)
   Genes: ACMSD
   Evidence: PMID 12140278
   Rhea 16557; KEGG R04323; MetaNetX MNXR102410

17. MAR04232
   2-aminomuconate semialdehyde ⇌ H+ + H2O + picolinic acid  (cytosol)
   Evidence: PMID 9291104
   MetaNetX MNXR103449

18. 2-Aminomuconate semialdehyde:NAD+ 6-oxidoreductase, EC 1.2.1.32
   2-aminomuconate semialdehyde + H2O + NAD+ → 2-aminomuconate + 2 H+ + NADH  (cytosol)
   Rhea 14469; KEGG R03889; MetaNetX MNXR95796

19. MAR04235, EC 1.5.1.-
   2-aminomuconate + H2O + NADPH → 2-oxoadipate + NADP+ + NH3  (cytosol)
   KEGG R01938; MetaNetX MNXR95807

20. glutaryl-CoA:electron-transfer flavoprotein 2,3-oxidoreductase (decarboxylating), EC 1.3.8.6
   FAD + glutaryl-CoA + H+ → CO2 + crotonyl-CoA + FADH2  (mitochondria)
   Genes: GCDH
   Evidence: PMID 3081514
   Rhea 30847; KEGG R02487; MetaNetX MNXR100293

21. 3-hydroxy-L-kynurenine:2-oxoglutarate aminotransferase, EC 2.6.1.7
   3-hydroxy-L-kynurenine + AKG → 4-(2-amino-3-hydroxyphenyl)-2,4-dioxobutanoate + glutamate  (cytosol)
   Genes: AADAT or KYAT3 or KYAT1
   Evidence: PMID 1017797
   Rhea 65888; KEGG R04171; MetaNetX MNXR108708, MNXR94895

22. MAR04245
   4-(2-amino-3-hydroxyphenyl)-2,4-dioxobutanoate → H2O + xanthurenate  (cytosol)
   Evidence: PMID 18124509, 6027578
   Rhea 65893, 65892; KEGG R03954; MetaNetX MNXR105360, MNXR108552

23. MAR06708
   1-(1,2,3,4,5-pentahydroxypent-1-yl)-1,2,3,4-tetrahydro-beta-carboline-3-carboxylate + H2O ⇌ mannose + tryptophan  (cytosol)
   Evidence: PMID 10493906
   MetaNetX MNXR103684

24. L-tryptophan:oxygen 2,3-oxidoreductase (decyclizing), EC 1.13.11.11, 1.13.11.52
   O2 + tryptophan → L-formylkynurenine  (cytosol)
   Genes: IDO1 or TDO2 or IDO2
   Evidence: PMID 10564724, 446865, 7514170
   Rhea 24536; KEGG R00678; MetaNetX MNXR104944

25. MAR04216, EC 3.5.1.49, 3.5.1.9
   H2O + L-formylkynurenine → formate + H+ + kynurenine  (cytosol)
   Genes: AFMID
   KEGG R01958; MetaNetX MNXR99596

26. Formylkynurenine hydrolase, EC 3.7.1.3
   H2O + L-formylkynurenine → alanine + formylanthranilate + H+  (cytosol)
   Genes: KYNU
   Evidence: PMID 11354681, 162555, 17334708, 1772066
   KEGG R03936; MetaNetX MNXR101060, MNXR108539

27. N-Formylanthranilate amidohydrolase, EC 3.5.1.9
   formylanthranilate + H2O → anthranilate + formate + H+  (cytosol)
   Genes: AFMID
   Evidence: PMID 4140137, 4190298
   KEGG R00988; MetaNetX MNXR105316, MNXR106774

28. L-tryptophan decarboxy-lyase, EC 4.1.1.28
   H+ + tryptophan → CO2 + tryptamine  (cytosol)
   Genes: DDC
   Rhea 30339; KEGG R00685; MetaNetX MNXR101250

29. S-Adenosyl-L-methionine:amine N-methyltransferase, EC 2.1.1.49
   SAM + tryptamine → H+ + N-methyltryptamine + SAH  (cytosol)
   Genes: INMT
   KEGG R02174; MetaNetX MNXR107348

30. MAR06712
   1,2,3,4-tetrahydro-beta-carboline + H2O ⇌ formaldehyde + tryptamine  (cytosol)
   Evidence: PMID 8891913
   MetaNetX MNXR103615

31. MAR06742
   4,6,7-trihydroxy-1,2,3,4-tetrahydroisoquinoline + H2O ⇌ formaldehyde + noradrenaline  (cytosol)
   Evidence: PMID 8891913
   MetaNetX MNXR103619

32. MAR06744
   H+ + H2O + N-methyl-4,6,7-trihydroxy-1,2,3,4-tetrahydroisoquinoline ⇌ adrenaline + formaldehyde  (cytosol)
   Evidence: PMID 8891913
   MetaNetX MNXR103618

33. 4-[(1R)-1-Hydroxy-2-(methylamino)ethyl]-1,2-benzenediol:oxygen oxidoreductase(deaminating)(flavin-containing), EC 1.4.3.4
   adrenaline + H2O + O2 → 3,4-dihydroxymandelaldehyde + H2O2 + methylamine  (cytosol)
   Genes: MAOB or MAOA
   Rhea 51168; KEGG R02919; MetaNetX MNXR107825

34. 3,4-Dihydroxymandelaldehyde:NAD+ oxidoreductase, EC 1.2.1.5
   3,4-dihydroxymandelaldehyde + H2O + NAD+ → 3,4-dihydroxymandelate + 2 H+ + NADH  (cytosol)
   Genes: ALDH3B1 or ALDH3A1 or ALDH3B2 or ALDH1A3
   Evidence: PMID 10424772, 11958479, 3466164
   KEGG R04882; MetaNetX MNXR109188, MNXR94840

35. S-Adenosyl-L-methionine:catechol O-methyltransferase, EC 2.1.1.6
   3,4-dihydroxymandelate + SAM ⇌ H+ + SAH + vanillylmandelate  (cytosol)
   Genes: COMT or LRRC51
   KEGG R04887; MetaNetX MNXR109193

36. 3,4-Dihydroxymandelaldehyde:NADP+ oxidoreductase, EC 1.2.1.5
   3,4-dihydroxymandelaldehyde + H2O + NADP+ → 3,4-dihydroxymandelate + 2 H+ + NADPH  (cytosol)
   Genes: ALDH3B1 or ALDH3A1 or ALDH3B2 or ALDH1A3
   Evidence: PMID 11790142, 12604221
   KEGG R04883; MetaNetX MNXR109189, MNXR94841

37. 3,4-dihydroxyphenylethyleneglycol:NAD+ oxidoreductase, EC 1.1.1.1
   3,4-dihydroxymandelaldehyde + H+ + NADH ⇌ 3,4-dihydroxyphenylethyleneglycol + NAD+  (cytosol)
   Genes: ADHFE1 or ADH6 or ADH1A or ADH7 or ADH1B or ADH5 or ADH4 or ADH1C
   Rhea 31150, 31147; KEGG R04880; MetaNetX MNXR94833

38. S-Adenosyl-L-methionine:catechol O-methyltransferase, EC 2.1.1.6
   3,4-dihydroxyphenylethyleneglycol + SAM → 3-methoxy-4-hydroxyphenylethyleneglycol + H+ + SAH  (cytosol)
   Genes: COMT or LRRC51
   KEGG R04881; MetaNetX MNXR109187

39. S-Adenosyl-L-methionine:catechol O-methyltransferase, EC 2.1.1.6
   adrenaline + SAM → H+ + L-metanephrine + SAH  (cytosol)
   Genes: COMT or LRRC51
   Rhea 72251; KEGG R02920; MetaNetX MNXR107826

40. L-Metanephrine:oxygen oxidoreductase (deaminating) (flavin-containing), EC 1.4.3.4
   H2O + L-metanephrine + O2 → 3-methoxy-4-hydroxyphenylglycolaldehyde + H2O2 + methylamine  (cytosol)
   Genes: MAOB or MAOA
   KEGG R04894; MetaNetX MNXR109199

41. 3-Methoxy-4-hydroxyphenylglycolaldehyde:NAD+ oxidoreductase, EC 1.2.1.5
   3-methoxy-4-hydroxyphenylglycolaldehyde + H2O + NAD+ → 2 H+ + NADH + vanillylmandelate  (cytosol)
   Genes: ALDH3B1 or ALDH3A1 or ALDH3B2 or ALDH1A3
   Evidence: PMID 17379813, 18621017
   KEGG R04891; MetaNetX MNXR109196, MNXR94928

42. 3-Methoxy-4-hydroxyphenylglycolaldehyde:NADP+ oxidoreductase, EC 1.2.1.5
   3-methoxy-4-hydroxyphenylglycolaldehyde + H2O + NADP+ → 2 H+ + NADPH + vanillylmandelate  (cytosol)
   Genes: ALDH3B1 or ALDH3A1 or ALDH3B2 or ALDH1A3
   Evidence: PMID 17379813, 18621017
   KEGG R04892; MetaNetX MNXR109197, MNXR94929

43. MAR06818
   adrenaline + O2 → adrenochrome + H+ + 2 H2O  (cytosol)
   MetaNetX MNXR104046

44. MAR06819, EC 1.6.5.5
   adrenochrome-O-semiquinone + H+ + NADP+ ⇌ adrenochrome + NADPH  (cytosol)
   Genes: CRYZ
   Evidence: PMID 9164836
   MetaNetX MNXR103689

45. MAR06820, EC 2.5.1.18
   5-S-glutathionyl-adrenochrome hydroquinone ⇌ adrenochrome + GSH  (cytosol)
   Genes: MGST1 or GSTO2 or GSTP1 or MGST2 or GSTZ1 or GSTT2B or GSTM1 or GSTM5 or GSTM3 or MGST3 or GSTO1 or HPGDS or GSTM4 or GSTA4 or GSTA3 or GSTA5 or GSTK1 or GSTM2 or GSTA1 or GSTA2
   Evidence: PMID 9164836, 9038184
   MetaNetX MNXR103691

46. MAR06811, EC 2.5.1.18
   5-S-glutathionyl-dopamine ⇌ dopamine-O-quinone + GSH  (cytosol)
   Genes: MGST1 or GSTO2 or GSTP1 or MGST2 or GSTZ1 or GSTT2B or GSTM1 or GSTM5 or GSTM3 or MGST3 or GSTO1 or HPGDS or GSTM4 or GSTA4 or GSTA3 or GSTA5 or GSTK1 or GSTM2 or GSTA1 or GSTA2
   Evidence: PMID 9164836, 10903891
   MetaNetX MNXR103648

47. MAR06813, EC 1.11.1.7, 1.11.1.8, 1.11.2.2
   dopamine-O-quinone + H2O2 → dopaminochrome + H+ + 2 H2O  (cytosol)
   Genes: MPO or TPO or PRDX6 or EPX or LPO

48. MAR06814, EC 1.6.5.5
   aminochrome-O-semiquinone + NADP+ ⇌ dopaminochrome + NADPH  (cytosol)
   Genes: CRYZ
   MetaNetX MNXR103530

49. MAR06815, EC 2.5.1.18
   5-S-glutathionyl-aminochrome reduced ⇌ dopaminochrome + GSH  (cytosol)
   Genes: MGST1 or GSTO2 or GSTP1 or MGST2 or GSTZ1 or GSTT2B or GSTM1 or GSTM5 or GSTM3 or MGST3 or GSTO1 or HPGDS or GSTM4 or GSTA4 or GSTA3 or GSTA5 or GSTK1 or GSTM2 or GSTA1 or GSTA2
   Evidence: PMID 9503014, 8307579, 9480897, 9480897, 2034681, 2345169, 2345169, 8276420, 8473333, 1885604, 7587384, 8617495, 7789971, 9396740, 9417084, 8703034, 9278457, 10783391, 12618591, 12618591, 12042665, 12720545, 14742434
   MetaNetX MNXR103694

50. MAR06817, EC 1.6.5.5
   dopaminochrome + H+ + NADPH ⇌ leukoaminochrome + NADP+  (cytosol)
   Genes: CRYZ
   Evidence: PMID 9164836
   MetaNetX MNXR103695

51. MAR06824, EC 2.5.1.18
   5-S-glutathionyl-noradrenochrome hydroquinone ⇌ GSH + noradrenochrome  (cytosol)
   Genes: MGST1 or GSTO2 or GSTP1 or MGST2 or GSTZ1 or GSTT2B or GSTM1 or GSTM5 or GSTM3 or MGST3 or GSTO1 or HPGDS or GSTM4 or GSTA4 or GSTA3 or GSTA5 or GSTK1 or GSTM2 or GSTA1 or GSTA2
   Evidence: PMID 9038184, 9164836
   MetaNetX MNXR103692

52. MAR06883, EC 2.5.1.18
   5-S-glutathionyl-L-dopa ⇌ GSH + L-dopaquinone  (cytosol)
   Genes: MGST1 or GSTO2 or GSTP1 or MGST2 or GSTZ1 or GSTT2B or GSTM1 or GSTM5 or GSTM3 or MGST3 or GSTO1 or HPGDS or GSTM4 or GSTA4 or GSTA3 or GSTA5 or GSTK1 or GSTM2 or GSTA1 or GSTA2
   Evidence: PMID 10903891, 10903891, 10903891, 10903891
   MetaNetX MNXR103572

53. MAR06886, EC 2.5.1.18
   5-S-glutathionyl-dopachrome hydroquinone ⇌ GSH + L-dopachrome  (cytosol)
   Genes: MGST1 or GSTO2 or GSTP1 or MGST2 or GSTZ1 or GSTT2B or GSTM1 or GSTM5 or GSTM3 or MGST3 or GSTO1 or HPGDS or GSTM4 or GSTA4 or GSTA3 or GSTA5 or GSTK1 or GSTM2 or GSTA1 or GSTA2
   Evidence: PMID 10903891
   MetaNetX MNXR103693

54. MAR06876
   2-carboxy-2,3-dihydro-5,6-dihydroxyindole + L-dopaquinone ⇌ L-dopa + L-dopachrome  (cytosol)
   Evidence: PMID 11744399
   KEGG R03672; MetaNetX MNXR108328

55. MAR06730, EC 2.1.1.6
   L-dopa + SAM → 3-O-methyldopa + H+ + SAH  (cytosol)
   Genes: COMT or LRRC51
   Evidence: PMID 12075857
   MetaNetX MNXR103612

56. 3,4-Dihydroxy-L-phenylalanine carboxy-lyase, EC 4.1.1.28
   H+ + L-dopa → CO2 + dopamine  (cytosol)
   Genes: DDC
   Rhea 12273, 12272; KEGG R02080; MetaNetX MNXR107302

57. MAR06734
   H2O + salsolinol ⇌ acetaldehyde + dopamine  (cytosol)
   Evidence: PMID 8891913, 10556560, 8891913, 10556560, 8891913, 10556560
   MetaNetX MNXR103573

58. MAR06765
   3-methoxytyramine + acetaldehyde ⇌ H2O + N-methylsalsolinol  (cytosol)
   Evidence: PMID 8891913, 10556560, 8891913, 8891913, 10556560, 10556560
   MetaNetX MNXR103579

59. MAR06738
   H2O + salsolinol-1-carboxylate ⇌ dopamine + pyruvate  (cytosol)
   Evidence: PMID 10556560, 10556560, 8891914, 8891914, 8891914, 10556560
   MetaNetX MNXR103574

60. dopamine,ascorbate:oxygen oxidoreductase (beta-hydroxylating), EC 1.14.17.1
   ascorbate + dopamine + O2 → dehydroascorbic acid + H2O + noradrenaline  (cytosol)
   Genes: DBH
   Rhea 19117; KEGG R02535; MetaNetX MNXR97750

61. S-Adenosyl-L-methionine:phenylethanolamine N-methyltransferase, EC 2.1.1.28
   noradrenaline + SAM → adrenaline + H+ + SAH  (cytosol)
   Genes: PNMT
   Rhea 25269; KEGG R02533; MetaNetX MNXR107565

62. S-Adenosyl-L-methionine:catechol O-methyltransferase, EC 2.1.1.6
   noradrenaline + SAM → H+ + normetanephrine + SAH  (cytosol)
   Genes: COMT or LRRC51
   Rhea 72247; KEGG R02534; MetaNetX MNXR104267

63. L-Normetanephrine:oxygen oxidoreductase (deaminating) (copper-containing), EC 1.4.3.4
   H2O + normetanephrine + O2 → 3-methoxy-4-hydroxyphenylglycolaldehyde + H+ + H2O2 + NH3  (cytosol)
   Genes: MAOB or MAOA
   KEGG R04893; MetaNetX MNXR101405, MNXR109198

64. 4-[(1R)-2-Amino-1-hydroxyethyl]-1,2-benzenediol:oxygen oxidoreductase(deaminating)(flavin-containing), EC 1.4.3.4
   H2O + noradrenaline + O2 → 3,4-dihydroxymandelaldehyde + H+ + H2O2 + NH3  (cytosol)
   Genes: MAOB or MAOA
   Rhea 69076; KEGG R02532; MetaNetX MNXR94988

65. MAR06822
   noradrenaline → 5 H+ + noradrenochrome  (cytosol)
   MetaNetX MNXR104047

66. MAR06823, EC 1.6.5.5
   H+ + NADP+ + noradrenochrome-O-semiquinone ⇌ NADPH + noradrenochrome  (cytosol)
   Genes: CRYZ
   Evidence: PMID 9164836
   MetaNetX MNXR103690

67. 4-(2-aminoethyl)-1,2-benzenediol:oxygen oxidoreductase(deaminating)(flavin-containing), EC 1.4.3.4, 1.4.3.6, 1.4.3.21, 1.4.3.22
   dopamine + H2O + O2 → 3,4-dihydroxyphenylacetaldehyde + H+ + H2O2 + NH3  (cytosol)
   Genes: AOC1 or MAOB or AOC3 or AOC2 or MAOA
   Rhea 27946; KEGG R04300; MetaNetX MNXR94989

68. 3,4-Dihydroxyphenylacetaldehyde hydro-lyase (adding dopamine), EC 4.2.1.78
   3,4-dihydroxyphenylacetaldehyde + dopamine ⇌ H2O + norlaudanosoline  (cytosol)
   Evidence: PMID 8891913, 10556560, 8891913, 8891913, 10556560, 10556560
   KEGG R04084; MetaNetX MNXR103580, MNXR108645

69. 3,4-dihydroxyphenylacetaldehyde:NAD+ oxidoreductase, EC 1.2.1.5
   3,4-dihydroxyphenylacetaldehyde + H2O + NAD+ → 3,4-dihydroxyphenylacetate + 2 H+ + NADH  (cytosol)
   Genes: ALDH3B1 or ALDH3A1 or ALDH3B2 or ALDH1A3
   Rhea 69080; KEGG R03300; MetaNetX MNXR94831

70. S-Adenosyl-L-methionine:catechol O-methyltransferase, EC 2.1.1.6
   3,4-dihydroxyphenylacetate + SAM → H+ + homovanillate + SAH  (cytosol)
   Genes: COMT or LRRC51
   KEGG R03304; MetaNetX MNXR108084

71. 3,4-Dihydroxyphenylacetaldehyde:NADP+ oxidoreductase, EC 1.2.1.5
   3,4-dihydroxyphenylacetaldehyde + H2O + NADP+ → 3,4-dihydroxyphenylacetate + 2 H+ + NADPH  (cytosol)
   Genes: ALDH3B1 or ALDH3A1 or ALDH3B2 or ALDH1A3
   KEGG R03302; MetaNetX MNXR94839

72. S-Adenosyl-L-methionine:catechol O-methyltransferase, EC 2.1.1.6
   dopamine + SAM → 3-methoxytyramine + H+ + SAH  (cytosol)
   Genes: COMT or LRRC51
   Rhea 72255; KEGG R04301; MetaNetX MNXR97752

73. 3-Methoxytyramine:oxygen oxidoreductase (deaminating) (copper-containing), EC 1.4.3.4
   3-methoxytyramine + H2O + O2 → 3-methoxy-4-hydroxyphenylacetaldehyde + H+ + H2O2 + NH3  (cytosol)
   Genes: MAOB or MAOA
   KEGG R04890; MetaNetX MNXR94931

74. 3-Methoxy-4-hydroxyphenylacetaldehyde:NAD+ oxidoreductase, EC 1.2.1.5
   3-methoxy-4-hydroxyphenylacetaldehyde + H2O + NAD+ → 2 H+ + homovanillate + NADH  (cytosol)
   Genes: ALDH3B1 or ALDH3A1 or ALDH3B2 or ALDH1A3
   Evidence: PMID 17379813, 18621017
   KEGG R04888; MetaNetX MNXR109194, MNXR94912

75. 3-Methoxy-4-hydroxyphenylacetaldehyde:NADP+ oxidoreductase, EC 1.2.1.5
   3-methoxy-4-hydroxyphenylacetaldehyde + H2O + NADP+ → 2 H+ + homovanillate + NADPH  (cytosol)
   Genes: ALDH3B1 or ALDH3A1 or ALDH3B2 or ALDH1A3
   Evidence: PMID 1898068
   KEGG R04889; MetaNetX MNXR105380, MNXR109195

76. MAR06807
   6,7-dihydroxy-1,2,3,4-tetrahydroisoquinoline + H2O ⇌ dopamine + formaldehyde  (cytosol)
   Evidence: PMID 8891913
   MetaNetX MNXR103617

77. MAR06808, EC 1.11.1.7
   dopamine + H2O2 → dopamine-O-quinone + 2 H2O  (cytosol)
   Genes: PRDX6 or EPX or PXDN or LPO
   Evidence: PMID 9164836
   MetaNetX MNXR103787

78. MAR06878
   5-(S-L-cysteinyl)-dopaquinone + L-dopa ⇌ 5-S-cysteinyldopa + L-dopaquinone  (cytosol)
   Evidence: PMID 10903891, 10903891, 10903891

79. MAR06877
   5-S-cysteinyldopa ⇌ cysteine + L-dopaquinone  (cytosol)
   Evidence: PMID 8931873, 8819121, 8819121, 8931873, 8819121, 8931873
   KEGG R08848; MetaNetX MNXR112341

80. MAR06875
   2-carboxy-2,3-dihydro-5,6-dihydroxyindole + H+ ⇌ L-dopaquinone  (cytosol)
   Evidence: PMID 11744399
   KEGG R02962; MetaNetX MNXR107855

81. MAR06880
   1,4-benzothiazine-O-quinonimine + 5-S-cysteinyldopa ⇌ 3,4-dihydro-1,4-benzothiazine-3-carboxylate + 5-(S-L-cysteinyl)-dopaquinone  (cytosol)
   Evidence: PMID 10490271, 10806337

82. MAR06881
   3,4-dihydro-1,4-benzothiazine-3-carboxylate → benzothiazine + CO2 + H+  (cytosol)
   Evidence: PMID 10806337, 10490271

83. MAR06882
   3,5-dihydroxy-3,4-dihydro-1,4-benzothiazine ⇌ benzothiazine + H2O  (cytosol)
   Evidence: PMID 10806337, 10490271

84. MAR06879
   1,4-benzothiazine-O-quinonimine + H+ + H2O ⇌ 5-(S-L-cysteinyl)-dopaquinone  (cytosol)
   Evidence: PMID 10490271, 10806337

85. MAR06885, EC 1.6.5.5
   L-dopachrome + NADPH ⇌ dopachrome-O-semiquinone + H+ + NADP+  (cytosol)
   Genes: CRYZ
   Evidence: PMID 12582999, 10903891, 10903891, 12582999, 10903891, 12582999, 10903891, 12582999
   MetaNetX MNXR103531

86. L-Dopachrome delta7-delta2-isomerase, EC 5.3.3.12
   L-dopachrome → 5,6-dihydroxyindole-2-carboxylate  (cytosol)
   Genes: DCT
   Rhea 13042, 13041; KEGG R03673; MetaNetX MNXR108329

87. MAR06889, EC 1.1.3.-, 1.14.18.1
   5,6-dihydroxyindole-2-carboxylate + O2 → 5,6-indolequinone-2-carboxylate + H2O2  (cytosol)
   Genes: TYR or TYRP1
   Evidence: PMID 11171088, 11171088
   MetaNetX MNXR103829

88. Tryptamine:oxygen oxidoreductase(deaminating), EC 1.4.3.4, 1.4.3.22
   H2O + O2 + tryptamine → H+ + H2O2 + indole-3-acetaldehyde + NH3  (cytosol)
   Genes: AOC1 or MAOB or MAOA
   Rhea 59416; KEGG R02173; MetaNetX MNXR104952

89. Indole-3-acetaldehyde:NAD+ oxidoreductase, EC 1.2.1.3
   H2O + indole-3-acetaldehyde + NAD+ → 2 H+ + indoleacetate + NADH  (cytosol)
   Genes: ALDH3A2 or ALDH2 or ALDH1B1 or ALDH9A1 or ALDH7A1
   Rhea 30867; KEGG R02678; MetaNetX MNXR95744

90. S-adenosyl-L-methionine:(indol-3-yl)acetate O-methyltransferase, EC 2.1.1.6
   indoleacetate + SAM → methyl-indole-3-acetate + SAH  (cytosol)
   Genes: COMT or LRRC51
   Evidence: PMID 8527006
   Rhea 36131; KEGG R10452; MetaNetX MNXR103620

91. MAR06709
   beta-carboline + 2 H2O ⇌ tryptophan  (cytosol)

92. 5-hydroxy-L-tryptophan:oxygen 2,3-dioxygenase (indole-decyclizing), EC 1.13.11.52
   5-hydroxy-L-tryptophan + O2 → 5-hydroxy-N-formylkynurenine  (cytosol)
   Genes: IDO1 or IDO2
   KEGG R02702; MetaNetX MNXR107677

93. Aryl-formylamine amidohydrolase, EC 3.5.1.9
   5-hydroxy-N-formylkynurenine + H2O → 5-hydroxykynurenine + formate + H+  (cytosol)
   Genes: AFMID
   KEGG R04911; MetaNetX MNXR109212

94. 5-Hydroxykynurenamine decarboxy-lyase, EC 4.1.1.28
   5-hydroxykynurenine + H+ → 5-hydroxykynurenamine + CO2  (cytosol)
   Genes: DDC
   Rhea 31219; KEGG R04909; MetaNetX MNXR109210

95. 5-Hydroxykynurenamine:oxygen oxidoreductase(deaminating)(flavin-containing), EC 1.4.3.4
   5-hydroxykynurenamine + O2 → 4,6-dihydroxyquinoline + H+ + H2O2 + NH3  (cytosol)
   Genes: MAOB or MAOA
   KEGG R04908; MetaNetX MNXR109209, MNXR95086

96. MAR06735, EC 2.1.1.6
   salsolinol + SAM → H+ + SAH + salsoline  (cytosol)
   Genes: COMT or LRRC51
   Evidence: PMID 8891913, 10556560, 8891913, 10556560, 10556560, 8891913, 8891913, 10556560
   MetaNetX MNXR103577

97. MAR06736, EC 2.1.1.6
   salsolinol + SAM → H+ + N-methylsalsolinol + SAH  (cytosol)
   Genes: COMT or LRRC51
   Evidence: PMID 10556560, 8891913, 10556560, 8891913, 10556560, 8891913, 10556560, 8891913
   MetaNetX MNXR103578

98. MAR06739, EC 2.1.1.6
   salsolinol-1-carboxylate + SAM → H+ + SAH + salsoline-1-carboxylate  (cytosol)
   Genes: COMT or LRRC51
   Evidence: PMID 8891913, 10556560, 10556560, 8891913, 10556560, 10556560, 8891913, 8891913
   MetaNetX MNXR103575

99. MAR06740, EC 4.1.1.28
   salsolinol-1-carboxylate → 1,2-dehydrosalsolinol + CO2 + 2 H+  (cytosol)
   Genes: DDC
   Evidence: PMID 10556560, 8891913, 10556560, 8891913, 10556560, 8891913, 10556560, 8891913
   MetaNetX MNXR103576

100. MAR06792
   4-hydroxy-3-nitrophenylacetate + 2 H+ ⇌ 4-hydroxyphenylacetate + nitrite  (cytosol)
   Evidence: PMID 9586954
   MetaNetX MNXR103598

101. MAR06798, EC 2.4.1.17
   3,5,3-triiodo-L-thyronine-beta-D-glucuronoside + H+ + UDP ⇌ triiodothyronine + UDP-glucuronate  (cytosol)
   Genes: UGT2B10 or UGT2A3 or UGT2B28 or UGT3A1 or UGT2B4 or UGT1A6 or UGT3A2 or UGT2B7 or UGT2A1 or UGT2B15 or UGT2B17 or UGT2B11 or UGT1A5 or UGT1A9 or UGT1A1 or UGT1A8 or UGT1A10 or UGT1A3 or UGT1A7 or UGT1A4
   Evidence: PMID 7263841, 8405382

102. MAR06826, EC 1.97.1.10, 1.97.1.11
   3,3-diiodo-L-thyronine + iodide + NADP+ ⇌ NADPH + triiodothyronine  (cytosol)
   Genes: DIO3 or DIO2 or DIO1

103. MAR06840, EC 1.97.1.10
   3,5-diiodo-L-thyronine + iodide + NADP+ ⇌ NADPH + triiodothyronine  (cytosol)
   Genes: DIO2 or DIO1

104. 3,3',5-triiodo-L-thyronine,iodide:acceptor oxidoreductase (iodinating), EC 1.97.1.10
   iodide + NADP+ + triiodothyronine ⇌ NADPH + thyroxine  (cytosol)
   Genes: DIO2 or DIO1
   Rhea 19745; KEGG R03734; MetaNetX MNXR108382

105. MAR06800, EC 2.4.1.17
   3,5,3,5-tetraiodo-L-thyronine-beta-D-glucuronoside + H+ + UDP ⇌ thyroxine + UDP-glucuronate  (cytosol)
   Genes: UGT2B10 or UGT2A3 or UGT2B28 or UGT3A1 or UGT2B4 or UGT1A6 or UGT3A2 or UGT2B7 or UGT2A1 or UGT2B15 or UGT2B17 or UGT2B11 or UGT1A5 or UGT1A9 or UGT1A1 or UGT1A8 or UGT1A10 or UGT1A3 or UGT1A7 or UGT1A4
   Evidence: PMID 7263841, 8405382

106. MAR06828, EC 2.4.1.17
   3,3-diiodo-L-thyronine + UDP-glucuronate → 3,3-diiodo-L-thyronine-beta-D-glucuronoside + H+ + UDP  (cytosol)
   Genes: UGT2B10 or UGT2A3 or UGT2B28 or UGT3A1 or UGT2B4 or UGT1A6 or UGT3A2 or UGT2B7 or UGT2A1 or UGT2B15 or UGT2B17 or UGT2B11 or UGT1A5 or UGT1A9 or UGT1A1 or UGT1A8 or UGT1A10 or UGT1A3 or UGT1A7 or UGT1A4
   Evidence: PMID 7263841

107. MAR06836, EC 2.4.1.17
   3,3,5-triiodo-L-thyronine-beta-D-glucuronoside + H+ + UDP ⇌ reverse triiodthyronine + UDP-glucuronate  (cytosol)
   Genes: UGT2B10 or UGT2A3 or UGT2B28 or UGT3A1 or UGT2B4 or UGT1A6 or UGT3A2 or UGT2B7 or UGT2A1 or UGT2B15 or UGT2B17 or UGT2B11 or UGT1A5 or UGT1A9 or UGT1A1 or UGT1A8 or UGT1A10 or UGT1A3 or UGT1A7 or UGT1A4
   Evidence: PMID 1339448, 7263841, 8405382

108. MAR06834, EC 1.97.1.10
   3,3-diiodo-L-thyronine + iodide + NADP+ ⇌ NADPH + reverse triiodthyronine  (cytosol)
   Genes: DIO2 or DIO1

109. MAR06838, EC 2.8.2.-
   PAPS + reverse triiodthyronine → 3,5,3-triiodothyronine-4-sulfate + H+ + PAP  (cytosol)
   Genes: SULT1B1 or SULT1C2
   Evidence: PMID 10199779, 9463486, 8767510, 11397879, 12039030
   MetaNetX MNXR103478

110. MAR06839, EC 3.1.6.2
   3,5,3-triiodothyronine-4-sulfate + H2O → H+ + reverse triiodthyronine + sulfate  (cytosol)
   Genes: STS
   Evidence: PMID 3988241, 8767510, 2765556, 7263841, 11861502

111. MAR06842, EC 2.4.1.17
   3,5-diiodo-L-thyronine-beta-D-glucuronoside + H+ + UDP ⇌ 3,5-diiodo-L-thyronine + UDP-glucuronate  (cytosol)
   Genes: UGT2B10 or UGT2A3 or UGT2B28 or UGT3A1 or UGT2B4 or UGT1A6 or UGT3A2 or UGT2B7 or UGT2A1 or UGT2B15 or UGT2B17 or UGT2B11 or UGT1A5 or UGT1A9 or UGT1A1 or UGT1A8 or UGT1A10 or UGT1A3 or UGT1A7 or UGT1A4
   Evidence: PMID 3988241, 7263841, 8333863

112. MAR06844, EC 2.8.2.-
   3,5-diiodo-L-thyronine + PAPS → 3,5-diiodo-L-thyronine-4-O-sulfate + H+ + PAP  (cytosol)
   Genes: SULT1B1 or SULT1C2
   Evidence: PMID 10199779, 9463486, 8767510, 11397879, 12039030
   MetaNetX MNXR103478

113. MAR06845, EC 3.1.6.2
   3,5-diiodo-L-thyronine-4-O-sulfate + H2O → 3,5-diiodo-L-thyronine + H+ + sulfate  (cytosol)
   Genes: STS
   Evidence: PMID 3988241, 8767510, 2765556, 7263841, 11861502

114. MAR06848, EC 1.97.1.10
   3,5-diiodo-L-thyronine + NADPH ⇌ 3-monoiodo-L-thyronine + iodide + NADP+  (cytosol)
   Genes: DIO2 or DIO1

115. MAR06850, EC 2.8.2.-
   3-monoiodo-L-thyronine + PAPS → 3-monoiodo-L-thyronine-4-O-sulfate + H+ + PAP  (cytosol)
   Genes: SULT1B1 or SULT1C2
   Evidence: PMID 10199779, 9463486, 8767510, 11397879, 12039030
   MetaNetX MNXR103478

116. MAR06851, EC 3.1.6.2
   3-monoiodo-L-thyronine-4-O-sulfate + H2O → 3-monoiodo-L-thyronine + H+ + sulfate  (cytosol)
   Genes: STS
   Evidence: PMID 3988241, 8767510, 2765556, 7263841, 11861502
   MetaNetX MNXR103480

117. MAR06806
   2 H+ + N,N-dimethylindoliumolate ⇌ N,N-dimethyldopaminequinone  (cytosol)
   Evidence: PMID 10620346
   MetaNetX MNXR103857

118. MAR06830, EC 2.4.1.17
   3,3-diiodo-L-thyronine + UDP-glucuronate → 3,3-diiodo-L-thyronine-beta-D-glucuronoside + H+ + UDP  (endoplasmic reticulum)
   Genes: UGT2B10 or UGT2A3 or UGT2B28 or UGT3A1 or UGT2B4 or UGT1A6 or UGT3A2 or UGT2B7 or UGT2A1 or UGT2B15 or UGT2B17 or UGT2B11 or UGT1A5 or UGT1A9 or UGT1A1 or UGT1A8 or UGT1A10 or UGT1A3 or UGT1A7 or UGT1A4
   Evidence: PMID 7263841
   MetaNetX MNXR103485

119. MAR06843, EC 2.4.1.17
   3,5-diiodo-L-thyronine + UDP-glucuronate → 3,5-diiodo-L-thyronine-beta-D-glucuronoside + H+ + UDP  (endoplasmic reticulum)
   Genes: UGT2B10 or UGT2A3 or UGT2B28 or UGT3A1 or UGT2B4 or UGT1A6 or UGT3A2 or UGT2B7 or UGT2A1 or UGT2B15 or UGT2B17 or UGT2B11 or UGT1A5 or UGT1A9 or UGT1A1 or UGT1A8 or UGT1A10 or UGT1A3 or UGT1A7 or UGT1A4
   Evidence: PMID 3988241, 7263841, 8333863
   MetaNetX MNXR103481

120. MAR06849, EC 1.97.1.10
   3,5-diiodo-L-thyronine + NADPH ⇌ 3-monoiodo-L-thyronine + iodide + NADP+  (endoplasmic reticulum)
   Genes: DIO2 or DIO1

121. MAR06827, EC 1.97.1.10, 1.97.1.11
   3,3-diiodo-L-thyronine + iodide + NADP+ ⇌ NADPH + triiodothyronine  (endoplasmic reticulum)
   Genes: DIO3 or DIO2 or DIO1

122. MAR06799, EC 2.4.1.17
   triiodothyronine + UDP-glucuronate → 3,5,3-triiodo-L-thyronine-beta-D-glucuronoside + H+ + UDP  (endoplasmic reticulum)
   Genes: UGT2B10 or UGT2A3 or UGT2B28 or UGT3A1 or UGT2B4 or UGT1A6 or UGT3A2 or UGT2B7 or UGT2A1 or UGT2B15 or UGT2B17 or UGT2B11 or UGT1A5 or UGT1A9 or UGT1A1 or UGT1A8 or UGT1A10 or UGT1A3 or UGT1A7 or UGT1A4
   Evidence: PMID 7263841, 8405382
   MetaNetX MNXR103484

123. MAR06841, EC 1.97.1.10
   3,5-diiodo-L-thyronine + iodide + NADP+ ⇌ NADPH + triiodothyronine  (endoplasmic reticulum)
   Genes: DIO2 or DIO1

124. 3,3',5-triiodo-L-thyronine,iodide:acceptor oxidoreductase (iodinating), EC 1.97.1.10
   iodide + NADP+ + triiodothyronine ⇌ NADPH + thyroxine  (endoplasmic reticulum)
   Genes: DIO2 or DIO1
   Rhea 19745; KEGG R03734

125. MAR06801, EC 2.4.1.17
   thyroxine + UDP-glucuronate → 3,5,3,5-tetraiodo-L-thyronine-beta-D-glucuronoside + H+ + UDP  (endoplasmic reticulum)
   Genes: UGT2B10 or UGT2A3 or UGT2B28 or UGT3A1 or UGT2B4 or UGT1A6 or UGT3A2 or UGT2B7 or UGT2A1 or UGT2B15 or UGT2B17 or UGT2B11 or UGT1A5 or UGT1A9 or UGT1A1 or UGT1A8 or UGT1A10 or UGT1A3 or UGT1A7 or UGT1A4
   Evidence: PMID 7263841, 8405382
   MetaNetX MNXR103482

126. MAR06835, EC 1.97.1.10
   3,3-diiodo-L-thyronine + iodide + NADP+ ⇌ NADPH + reverse triiodthyronine  (endoplasmic reticulum)
   Genes: DIO2 or DIO1

127. MAR06837, EC 2.4.1.17
   reverse triiodthyronine + UDP-glucuronate → 3,3,5-triiodo-L-thyronine-beta-D-glucuronoside + H+ + UDP  (endoplasmic reticulum)
   Genes: UGT2B10 or UGT2A3 or UGT2B28 or UGT3A1 or UGT2B4 or UGT1A6 or UGT3A2 or UGT2B7 or UGT2A1 or UGT2B15 or UGT2B17 or UGT2B11 or UGT1A5 or UGT1A9 or UGT1A1 or UGT1A8 or UGT1A10 or UGT1A3 or UGT1A7 or UGT1A4
   Evidence: PMID 1339448, 7263841, 8405382
   MetaNetX MNXR103483

128. L-phenylalanine:oxygen 2-oxidoreductase (decarboxylating), EC 1.11.1.7
   O2 + phenylalanine → 2-phenylacetamide + CO2 + H2O  (cytosol)
   Genes: PRDX6 or EPX or PXDN or LPO
   Rhea 10712; KEGG R00690; MetaNetX MNXR106645

129. 2-phenylacetamide amidohydrolase, EC 3.5.1.4
   2-phenylacetamide + H2O → H+ + NH3 + phenylacetate  (cytosol)
   Genes: FAAH2
   Rhea 64820; KEGG R02540; MetaNetX MNXR95813

130. Phenylacetate:CoA ligase
   ATP + CoA + phenylacetate → AMP + phenylacetyl-CoA + PPi  (cytosol)
   Rhea 20956; KEGG R02539; MetaNetX MNXR102315

131. Phenylacetyl-CoA:L-glutamine alpha-N-phenylacetyltransferase
   glutamine + phenylacetyl-CoA → CoA + phenylacetylglutamine  (cytosol)
   Rhea 21844; KEGG R02576; MetaNetX MNXR102611

132. phenylacetyl-CoA:glycine N-phenylacetyltransferase, EC 2.3.1.13
   glycine + phenylacetyl-CoA → CoA + H+ + phenylacetylglycine  (cytosol)
   Genes: GLYAT
   Rhea 27851, 27850; KEGG R05841; MetaNetX MNXR102612

133. L-phenylalanine,tetrahydrobiopterin:oxygen oxidoreductase(4-hydroxylating), EC 1.14.16.1
   O2 + phenylalanine + tetrahydrobiopterin → 4alpha-hydroxytetrahydrobiopterin + tyrosine  (cytosol)
   Genes: PAH
   Rhea 20273; KEGG R07211; MetaNetX MNXR102633

134. L-Tyrosine,tetrahydrobiopterin:oxygen oxidoreductase (3-hydroxylating), EC 1.14.16.2
   O2 + tetrahydrobiopterin + tyrosine → dihydrobiopterin + H2O + L-dopa  (cytosol)
   Genes: TH
   KEGG R01815; MetaNetX MNXR107188

135. L-Tyrosine:oxygen oxidoreductase, EC 1.14.18.1
   2 H+ + O2 + tyrosine → H2O + L-dopa  (cytosol)
   Genes: TYR
   Rhea 34283; KEGG R00731; MetaNetX MNXR106657

136. L-tyrosine:2-oxoglutarate aminotransferase, EC 2.6.1.1, 2.6.1.5, 2.6.1.57
   AKG + tyrosine → 4-hydroxyphenylpyruvate + glutamate  (cytosol)
   Genes: GOT1 or GOT2 or TAT
   Evidence: PMID 15865, 3207426, 4396841, 7719646, 7999802
   Rhea 15093; KEGG R00734; MetaNetX MNXR105000

137. 3-(4-Hydroxyphenyl)pyruvate keto-enol-isomerase, EC 5.3.2.1
   4-hydroxyphenylpyruvate → 2-hydroxy-3-(4-hydroxyphenyl)propenoate  (cytosol)
   Genes: MIF
   KEGG R03342; MetaNetX MNXR94844

138. 4-Hydroxyphenylpyruvate:oxygen oxidoreductase (hydroxylating,decarboxylating), EC 1.13.11.27
   4-hydroxyphenylpyruvate + O2 → CO2 + homogentisate  (cytosol)
   Genes: HPD
   Evidence: PMID 2014797, 3037254, 4627454
   Rhea 16190, 16189; KEGG R02521; MetaNetX MNXR94843

139. Homogentisate:oxygen 1,2-oxidoreductase (decyclizing), EC 1.13.11.5
   homogentisate + O2 → 4-maleylacetoacetate + H+  (cytosol)
   Genes: HGD
   Evidence: PMID 7705358, 9244427
   Rhea 15450, 15449; KEGG R02519; MetaNetX MNXR100628

140. 4-Maleylacetoacetate cis-trans-isomerase, EC 5.2.1.2
   4-maleylacetoacetate → fumarylacetoacetate  (cytosol)
   Genes: GSTZ1
   Rhea 14817; KEGG R03181; MetaNetX MNXR101325

141. 4-fumarylacetoacetate fumarylhydrolase, EC 3.7.1.2
   fumarylacetoacetate + H2O → acetoacetate + fumarate + H+  (cytosol)
   Genes: FAH
   Evidence: PMID 8364576
   Rhea 10245, 10244; KEGG R01364; MetaNetX MNXR99706

142. MAR06782, EC 1.1.1.222, 1.1.1.237
   4-hydroxyphenylpyruvate + H+ + NADH → 4-hydroxyphenyllactate + NAD+  (cytosol)
   KEGG R03336; MetaNetX MNXR94842

143. 3-(4-hydroxyphenyl)lactate hydro-lyase (4-coumarate-forming)
   4-hydroxyphenyllactate → 4-coumarate + H2O  (cytosol)
   KEGG R08766; MetaNetX MNXR104661

144. 4-Coumarate:CoA ligase (AMP-forming), EC 6.2.1.12
   4-coumarate + ATP + CoA → 4-coumaroyl-CoA + AMP + PPi  (cytosol)
   Rhea 19641; KEGG R01616; MetaNetX MNXR94998

145. MAR06785
   4-coumaroyl-CoA + CoA + H2O + NAD+ → 4-hydroxybenzoyl-CoA + acetyl-CoA + H+ + NADH  (cytosol)
   KEGG R08767; MetaNetX MNXR95010

146. 4-Hydroxybenzoyl-CoA hydrolase, EC 3.1.2.23
   4-hydroxybenzoyl-CoA + H2O → 4-hydroxybenzoate + CoA + H+  (cytosol)
   Rhea 11949, 11948; KEGG R01301; MetaNetX MNXR95011

147. L-Tyrosine:oxygen oxidoreductase (deaminating), EC 1.4.3.2
   H2O + O2 + tyrosine → 4-hydroxyphenylpyruvate + H+ + H2O2 + NH3  (cytosol)
   Genes: IL4I1
   Evidence: PMID 15865, 3207426, 4396841, 7719646, 7999802
   Rhea 61248; KEGG R00729; MetaNetX MNXR104995

148. L-tyrosine carboxy-lyase (tyramine-forming), EC 4.1.1.28
   H+ + tyrosine → CO2 + tyramine  (cytosol)
   Genes: DDC
   Rhea 14345; KEGG R00736; MetaNetX MNXR104990

149. S-Adenosyl-L-methionine:tyramine N-methyltransferase, EC 2.1.1.49, 2.1.1.6
   SAM + tyramine → H+ + N-methyltyramine + SAH  (cytosol)
   Genes: COMT or LRRC51 or INMT
   Evidence: PMID 9813302, 10552930
   Rhea 14865; KEGG R02384; MetaNetX MNXR103613

150. MAR06802, EC 2.1.1.-
   N-methyltyramine + SAM → H+ + hordenine + SAH  (cytosol)
   KEGG R03943; MetaNetX MNXR108544

151. MAR06803, EC 1.14.18.1
   hordenine + O2 → H2O + N,N-dimethyldopaminequinone  (cytosol)
   Genes: TYR
   Evidence: PMID 10620346
   MetaNetX MNXR103839

152. tyramine:oxygen oxidoreductase(deaminating)(flavin-containing), EC 1.4.3.4, 1.4.3.21
   H2O + O2 + tyramine → 4-hydroxyphenylacetaldehyde + H+ + H2O2 + NH3  (cytosol)
   Genes: AOC1 or MAOB or AOC3 or AOC2 or MAOA
   Rhea 30591; KEGG R02382; MetaNetX MNXR104996

153. 4-hydroxyphenylacetaldehyde:NAD+ oxidoreductase, EC 1.2.1.5
   4-hydroxyphenylacetaldehyde + H2O + NAD+ → 4-hydroxyphenylacetate + 2 H+ + NADH  (cytosol)
   Genes: ALDH3B1 or ALDH3A1 or ALDH3B2 or ALDH1A3
   Rhea 17273; KEGG R02695; MetaNetX MNXR95004

154. 4-Hydroxyphenylacetaldehyde:NADP+ oxidoreductase, EC 1.2.1.5
   4-hydroxyphenylacetaldehyde + H2O + NADP+ → 4-hydroxyphenylacetate + 2 H+ + NADPH  (cytosol)
   Genes: ALDH3B1 or ALDH3A1 or ALDH3B2 or ALDH1A3
   KEGG R02697; MetaNetX MNXR95016

155. L-Tyrosine,L-dopa:oxygen oxidoreductase, EC 1.14.18.1
   O2 + tyrosine → H2O + L-dopaquinone  (cytosol)
   Genes: TYR
   KEGG R02078; MetaNetX MNXR107301

156. MAR06829, EC 2.8.2.-
   3,3-diiodo-L-thyronine + PAPS → 3,3-diiodo-L-thyronine-4-O-sulfate + H+ + PAP  (cytosol)
   Genes: NDST1 or UST or CHST10 or CHST8 or SULT4A1 or CHST5 or HS6ST1 or NDST4 or CHST4 or CHST7 or HS2ST1 or CHST9 or GAL3ST2 or NDST3 or NDST2 or HS6ST2 or SULT1B1 or CHST2 or GAL3ST3 or CHST6 or HS6ST3 or GAL3ST4 or SULT1C4 or SULT1C2
   Evidence: PMID 10199779, 9463486, 8767510, 11397879, 12039030
   MetaNetX MNXR103478

157. MAR06831, EC 3.1.6.2
   3,3-diiodo-L-thyronine-4-O-sulfate + H2O → 3,3-diiodo-L-thyronine + H+ + sulfate  (cytosol)
   Genes: STS
   Evidence: PMID 8767510, 2765556, 7263841, 11861502, 3988241
   MetaNetX MNXR103477

Genes: GLYAT, GLYATL2, GLYATL1, IDO1, TDO2, IDO2, AFMID, KYNU, KMO, KYAT3, KYAT1, CAT, ACMSD, GCDH, AADAT, DDC, INMT, AOC1, MAOB, MAOA, ALDH3A2, ALDH2, ALDH1B1, ALDH9A1, ALDH7A1, COMT, LRRC51, GOT1L1, MGST1, GSTO2, GSTP1, MGST2, GSTZ1, GSTT2B, GSTM1, GSTM5, GSTM3, MGST3, GSTO1, HPGDS, GSTM4, GSTA4, GSTA3, GSTA5, GSTK1, GSTM2, GSTA1, GSTA2, GOT1, GOT2, TAT, HPD, MIF, TH, TYR, DBH, PNMT, ALDH3B1, ALDH3A1, ALDH3B2, ALDH1A3, ADHFE1, ADH6, ADH1A, ADH7, ADH1B, ADH5, ADH4, ADH1C, AOC3, AOC2, IL4I1, HGD, FAH, UGT2B10, UGT2A3, UGT2B28, UGT3A1, UGT2B4, UGT1A6, UGT3A2, UGT2B7, UGT2A1, UGT2B15, UGT2B17, UGT2B11, UGT1A5, UGT1A9, UGT1A1, UGT1A8, UGT1A10, UGT1A3, UGT1A7, UGT1A4, PRDX6, EPX, PXDN, LPO, MPO, TPO, CRYZ, DIO3, DIO2, DIO1, NDST1, UST, CHST10, CHST8, SULT4A1, CHST5, HS6ST1, NDST4, CHST4, CHST7, HS2ST1, CHST9, GAL3ST2, NDST3, NDST2, HS6ST2, SULT1B1, CHST2, GAL3ST3, CHST6, HS6ST3, GAL3ST4, SULT1C4, SULT1C2, STS, DCT, TYRP1, FAAH2, PAH